One subsystem of Caccovivens_sp930979925_corn_gapFilled_adapted (ParkinsonLab/Chicken_microbiome), a genome-scale metabolic model of an organism or community that the file does not name: 4 reactions.
The model file names no subsystems; reactions are grouped by the subsystem or pathway that their identifiers have in BiGG, VMH, KEGG or MetaCyc, so a group may be only a fragment of its pathway.

1. (R)-Propane-1,2-diol transport via diffusion (extracellular to periplasm)
   (R)-1,2-Propanediol [cytosol] <=> (R)-1,2-Propanediol [extracellular space]

2. Dimethyl sulfoxide transport via diffusion (extracellular to periplasm)
   DMSO [cytosol] <=> DMSO [extracellular space]

3. Indole transport via diffusion (extracellular to periplasm)
   indol [cytosol] <=> indol [extracellular space]

4. vitamin B6 transport (Plasma membrane)
   Pyridoxol [extracellular space] <=> Pyridoxol [cytosol]

Subsystem: Transport, Outer Membrane Porin